O-glycan degradation in Escherichia coli M863
Subsystem of AGORA2 Escherichia coli M863, a genome-scale metabolic model of Escherichia coli M863, version 2.01. It holds 5 reactions and 3 genes.

1. GD1b synthase
   CMP-N-acetyl-beta-neuraminate(2-) + ganglioside GM1 <=> CMP + GD1b + H+  (cytosol)
   Genes: ERJG_RS07010 or WP_000347242.1

2. GD2 synthase
   N-Acetyl-D-galactosaminyl-1,4-beta-N-acetylneuraminyl-2,3-alpha-D- galactosyl-1,4-beta-D-glucosylceramide + CMP-N-acetyl-beta-neuraminate(2-) <=> CMP + GD2 + H+  (cytosol)
   Genes: ERJG_RS07010 or WP_000347242.1

3. GQ1 synthase
   CMP-N-acetyl-beta-neuraminate(2-) + GT1a <=> CMP + GQ1 + H+  (cytosol)
   Genes: WP_000347242.1 or ERJG_RS07010

4. GT1b synthase
   CMP-N-acetyl-beta-neuraminate(2-) + N-acetylneuraminosyl-D-galactosyl-N-acetyl-D-galactosaminyl-(N-acetylneuraminosyl)-D-galactosyl-D-glucosylceramide dianion <=> CMP + GT1b + H+  (cytosol)
   Genes: WP_000347242.1 or ERJG_RS07010

5. Sialidase, Cytosol (Neu2)
   GT1b + H2O => N-acetylneuraminate + GD1b  (cytosol)
   Genes: WP_000871493.1